Riboflavin metabolism in Aeromicrobium massiliense JC14
Subsystem of 1033730.6 (emmamglass/ProbioticsAndWomensHealth), a genome-scale metabolic model of Aeromicrobium massiliense JC14. It holds 9 reactions and 12 genes.
The model file names no subsystems; reactions are grouped by the subsystem or pathway that their identifiers have in BiGG, VMH, KEGG or MetaCyc, so a group may be only a fragment of its pathway.
Identifiers like tfa:BW733_06310 are KEGG genes, often of other species, which seem to stand in for this genome's matching genes.

- 5-Amino-6--5-phosphoribitylaminouracil + H2O => 4--1-D-Ribitylamino-5-aminouracil + Phosphate in the cytosol. 5-amino-6-(5-phosphoribitylamino)uracil phosphatase (EC 3.1.3.-, 3.1.3.104), encoded by tfa:BW733_06310.
- 4--1-D-Ribitylamino-5-aminouracil + 3-4-dihydroxy-2-butanone4-phosphate => 2 H2O + Phosphate + H+ + 6-7-Dimethyl-8--1-D-ribityllumazine in the cytosol. 5-amino-6-(D-ribitylamino)uracil butanedionetransferase (EC 2.5.1.78), encoded by aer:AERYTH_08395.
- 2 6-7-Dimethyl-8--1-D-ribityllumazine + H+ => Riboflavin + 4--1-D-Ribitylamino-5-aminouracil in the cytosol. 6,7-Dimethyl-8-(1-D-ribityl)lumazine:6,7-dimethyl-8-(1-D-ribityl) (EC 2.5.1.9), encoded by aez:C3E78_10140.
- ATP + Riboflavin <=> ADP + FMN in the cytosol. ATP:riboflavin 5'-phosphotransferase (EC 2.7.1.26), encoded by aef:GEV26_11435 or sbr:SY1_23010.
- ATP + FMN => PPi + FAD in the cytosol. ATP:FMN adenylyltransferase (EC 2.7.7.2), encoded by aef:GEV26_11435 or mig:Metig_0700 or sbr:SY1_23010.
- NADP + 5-Amino-6--5-phosphoribitylaminouracil <=> NADPH + H+ + 5-Amino-6--5-phosphoribosylaminouracil in the cytosol. 5-Amino-6-(5-Phosphoribitylamino)Uracil:Nadp+ 1'-Oxidoreductase (EC 1.1.1.193), encoded by pot:E2E27_17580 or sco:SCO6058 or aef:GEV26_10070 or bgg:CFK41_17455.
- D-Ribulose5-phosphate => 3-4-dihydroxy-2-butanone4-phosphate + Formate + H+ in the cytosol. 3,4-Dihydroxy-2-butanone 4-phosphate synthase (EC 4.1.99.12), encoded by aef:GEV26_10060.
- 3 H2O + GTP => PPi + Formate + 3 H+ + 2,5-Diamino-6-(5'-phosphoribosylamino)-4-pyrimidineone in the cytosol. GTP 7,8-8,9-dihydrolase (diphosphate-forming) (EC 3.5.4.25), encoded by aef:GEV26_10060 or arn:CGK93_10245.
- 2,5-Diamino-6-(5'-phosphoribosylamino)-4-pyrimidineone + H2O + H+ => 5-Amino-6--5-phosphoribosylaminouracil + NH3 in the cytosol. 2,5-Diamino-6-hydroxy-4-(5-phosphoribosylamino)-pyrimidine 2-aminohydrolase (EC 3.5.4.26), encoded by pot:E2E27_17580 or aef:GEV26_10070 or bgg:CFK41_17455.